# Biosynthesis of secondary metabolites - Halomonas halophila (part 3 of 3)
KEGG pathway hhao01110
Organism: Halomonas halophila (Prokaryotes > Bacteria > other Gammaproteobacteria > Halomonas)
The steps and any description are KEGG's general ones. This genome's genes are matched to them by orthology.

## Further reactions
* L-Glutamate 5-semialdehyde <=> L-Glutamyl 5-phosphate. L-Glutamate 5-semialdehyde + Orthophosphate + NADP+ <=> L-Glutamyl 5-phosphate + NADPH + H+ (R03313, EC 1.2.1.41). Catalysed by glutamate-5-semialdehyde dehydrogenase: QWG60_06890.
* N-Acetyl-L-glutamate 5-semialdehyde <=> N-Acetyl-L-glutamate 5-phosphate. N-Acetyl-L-glutamate 5-semialdehyde + Orthophosphate + NADP+ <=> N-Acetyl-L-glutamate 5-phosphate + NADPH + H+ (R03443, EC 1.2.1.38). Catalysed by N-acetyl-gamma-glutamyl-phosphate reductase: argC (QWG60_16700).
* S-Adenosylmethioninamine + Putrescine <=> Spermidine. S-Adenosylmethioninamine + Putrescine <=> 5'-Methylthioadenosine + Spermidine (R01920, EC 2.5.1.16). Catalysed by spermidine synthase: speE (QWG60_00430).
* sn-Glycerol 3-phosphate <=> Glycerone phosphate. sn-Glycerol 3-phosphate + NAD+ <=> Glycerone phosphate + NADH + H+ (R00842, EC 1.1.1.94). Catalysed by glycerol-3-phosphate dehydrogenase (NAD(P)+): QWG60_12770.
* sn-Glycerol 3-phosphate <=> Glycerone phosphate. sn-Glycerol 3-phosphate + NADP+ <=> Glycerone phosphate + NADPH + H+ (R00844, EC 1.1.1.94). Catalysed by glycerol-3-phosphate dehydrogenase (NAD(P)+): QWG60_12770.
* sn-Glycerol 3-phosphate <=> Glycerone phosphate. sn-Glycerol 3-phosphate + FAD <=> Glycerone phosphate + FADH2 (R00848, EC 1.1.5.3). Catalysed by glycerol-3-phosphate dehydrogenase: glpD (QWG60_07545).
* sn-Glycerol 3-phosphate <=> 1-Acyl-sn-glycerol 3-phosphate. sn-Glycerol 3-phosphate + Acyl-CoA <=> 1-Acyl-sn-glycerol 3-phosphate + CoA (R00851, EC 2.3.1.15). Catalysed by glycerol-3-phosphate O-acyltransferase: plsB (QWG60_13520).
* sn-Glycerol 3-phosphate <=> 1-Acyl-sn-glycerol 3-phosphate. Acyl phosphate + sn-Glycerol 3-phosphate <=> 1-Acyl-sn-glycerol 3-phosphate + Orthophosphate (R12241, EC 2.3.1.275). Catalysed by acyl phosphate:glycerol-3-phosphate acyltransferase: plsY (QWG60_13065).
* D-Ribulose 5-phosphate <=> D-Xylulose 5-phosphate (R01529, EC 5.1.3.1). Catalysed by ribulose-phosphate 3-epimerase: rpe (QWG60_12575).
* 2-Polyprenyl-6-methoxyphenol <=> 2-Polyprenyl-6-methoxy-1,4-benzoquinone. 2-Polyprenyl-6-methoxyphenol + Oxygen <=> 2-Polyprenyl-6-methoxy-1,4-benzoquinone + H2O (R08773, EC 1.14.13.-). Catalysed by 2-octaprenyl-6-methoxyphenol hydroxylase: ubiH.
* 2-Polyprenyl-6-methoxy-1,4-benzoquinone <=> 2-Polyprenyl-3-methyl-6-methoxy-1,4-benzoquinone. 2-Polyprenyl-6-methoxy-1,4-benzoquinone + S-Adenosyl-L-methionine <=> 2-Polyprenyl-3-methyl-6-methoxy-1,4-benzoquinone + S-Adenosyl-L-homocysteine (R08774). Catalysed by demethylmenaquinone methyltransferase / 2-methoxy-6-polyprenyl-1,4-benzoquinol methylase: ubiE.
* 2-Polyprenyl-3-methyl-6-methoxy-1,4-benzoquinone <=> 2-Polyprenyl-3-methyl-5-hydroxy-6-methoxy-1,4-benzoquinone. 2-Polyprenyl-3-methyl-6-methoxy-1,4-benzoquinone + Reduced acceptor + Oxygen <=> 2-Polyprenyl-3-methyl-5-hydroxy-6-methoxy-1,4-benzoquinone + Acceptor + H2O (R08775, EC 1.14.13.-). Catalysed by 3-demethoxyubiquinol 3-hydroxylase: coq7.
* D-Fructose 6-phosphate <=> D-Fructose 1,6-bisphosphate. ATP + D-Fructose 6-phosphate <=> ADP + D-Fructose 1,6-bisphosphate (R00756, EC 2.7.1.11). Catalysed by ATP-dependent phosphofructokinase / diphosphate-dependent phosphofructokinase: QWG60_06855.
* D-Fructose 1,6-bisphosphate <=> Glycerone phosphate + D-Glyceraldehyde 3-phosphate (R01068, EC 4.1.2.13). Catalysed by fructose-bisphosphate aldolase, class II: fba (QWG60_01200); fructose-bisphosphate aldolase, class I: QWG60_01225.
* D-Glyceraldehyde 3-phosphate <=> Glycerone phosphate (R01015, EC 5.3.1.1). Catalysed by triosephosphate isomerase (TIM): tpiA (QWG60_15730).
* D-Glyceraldehyde 3-phosphate <=> 3-Phospho-D-glyceroyl phosphate. D-Glyceraldehyde 3-phosphate + Orthophosphate + NAD+ <=> 3-Phospho-D-glyceroyl phosphate + NADH + H+ (R01061, EC 1.2.1.12). Catalysed by glyceraldehyde 3-phosphate dehydrogenase (phosphorylating): QWG60_07070, gap (QWG60_15870).
* D-Glyceraldehyde 3-phosphate + D-Fructose 6-phosphate <=> D-Erythrose 4-phosphate + D-Xylulose 5-phosphate. D-Fructose 6-phosphate + D-Glyceraldehyde 3-phosphate <=> D-Erythrose 4-phosphate + D-Xylulose 5-phosphate (R01067, EC 2.2.1.1). Catalysed by transketolase: tkt (QWG60_01235).
* D-Glyceraldehyde 3-phosphate + Sedoheptulose 7-phosphate <=> D-Xylulose 5-phosphate + D-Ribose 5-phosphate. Sedoheptulose 7-phosphate + D-Glyceraldehyde 3-phosphate <=> D-Ribose 5-phosphate + D-Xylulose 5-phosphate (R01641, EC 2.2.1.1). Catalysed by transketolase: tkt.
* D-Ribose 5-phosphate <=> 5-Phospho-alpha-D-ribose 1-diphosphate. ATP + D-Ribose 5-phosphate <=> AMP + 5-Phospho-alpha-D-ribose 1-diphosphate (R01049, EC 2.7.6.1). Catalysed by ribose-phosphate pyrophosphokinase: QWG60_11335, QWG60_12265.
* D-Ribose 5-phosphate <=> D-Ribulose 5-phosphate (R01056, EC 5.3.1.6). Catalysed by ribose 5-phosphate isomerase A: rpiA (QWG60_00130).
* D-Glyceraldehyde 3-phosphate + Sedoheptulose 7-phosphate <=> D-Erythrose 4-phosphate + D-Fructose 6-phosphate. Sedoheptulose 7-phosphate + D-Glyceraldehyde 3-phosphate <=> D-Erythrose 4-phosphate + D-Fructose 6-phosphate (R08575, EC 2.2.1.2). Catalysed by transaldolase: tal (QWG60_06620).
* D-Fructose 6-phosphate <=> D-Fructose 1,6-bisphosphate. Diphosphate + D-Fructose 6-phosphate <=> Orthophosphate + D-Fructose 1,6-bisphosphate (R00764, EC 2.7.1.90). Catalysed by ATP-dependent phosphofructokinase / diphosphate-dependent phosphofructokinase: QWG60_06855.
* 2-Oxoadipate <=> Glutaryl-CoA. 2-Oxoadipate + CoA + NAD+ <=> Glutaryl-CoA + CO2 + NADH + H+ (R01933, EC 1.2.1.-). Catalysed by dihydrolipoyl dehydrogenase: lpdA; 2-oxoglutarate dehydrogenase E2 component (dihydrolipoamide succinyltransferase): odhB.
* Glutaryl-CoA <=> Crotonoyl-CoA. Glutaryl-CoA + Electron-transferring flavoprotein <=> Crotonoyl-CoA + Reduced electron-transferring flavoprotein + CO2 (R02488, EC 1.3.8.6). Catalysed by glutaryl-CoA dehydrogenase: QWG60_07630.
* Indole <=> L-Tryptophan. L-Serine + Indole <=> L-Tryptophan + H2O (R00674, EC 4.2.1.20). Catalysed by tryptophan synthase alpha chain: trpA; tryptophan synthase beta chain: trpB.
* S-Adenosyl-L-methionine <=> S-Adenosylmethioninamine. S-Adenosyl-L-methionine + H+ <=> S-Adenosylmethioninamine + CO2 (R00178, EC 4.1.1.50). Catalysed by S-adenosylmethionine decarboxylase: speD (QWG60_13135).
* L-Arginine <=> Agmatine. L-Arginine <=> Agmatine + CO2 (R00566, EC 4.1.1.19). Catalysed by arginine decarboxylase: speA (QWG60_01485).
* Prephenate <=> 3-(4-Hydroxyphenyl)pyruvate. Prephenate + NAD+ <=> 3-(4-Hydroxyphenyl)pyruvate + CO2 + NADH + H+ (R01728, EC 1.3.1.12). Catalysed by cyclohexadieny/prephenate dehydrogenase / 3-phosphoshikimate 1-carboxyvinyltransferase: QWG60_09375.
* Isocitrate <=> Oxalosuccinate. Isocitrate + NADP+ <=> Oxalosuccinate + NADPH + H+ (R01899, EC 1.1.1.42). Catalysed by isocitrate dehydrogenase: QWG60_04835, QWG60_06225.
* Oxalosuccinate <=> 2-Oxoglutarate. Oxalosuccinate <=> 2-Oxoglutarate + CO2 (R00268, EC 1.1.1.42). Catalysed by isocitrate dehydrogenase: QWG60_04835, QWG60_06225.
* (S)-Malate <=> Fumarate. (S)-Malate <=> Fumarate + H2O (R01082, EC 4.2.1.2). Catalysed by fumarate hydratase, class I: QWG60_08200; fumarate hydratase, class II: QWG60_07510.
* D-Glucose 1-phosphate <=> alpha-D-Glucose 6-phosphate (R00959, EC 5.4.2.2). Catalysed by phosphoglucomutase: pgm (QWG60_09175); phosphomannomutase / phosphoglucomutase: QWG60_14605.
* alpha-D-Glucose 6-phosphate <=> beta-D-Glucose 6-phosphate (R02739, EC 5.1.3.15, 5.3.1.9). Catalysed by glucose-6-phosphate 1-epimerase: QWG60_03665; glucose-6-phosphate isomerase: pgi (QWG60_04105), pgi (QWG60_15885).
* beta-D-Glucose 6-phosphate <=> D-Glucono-1,5-lactone 6-phosphate. beta-D-Glucose 6-phosphate + NADP+ <=> D-Glucono-1,5-lactone 6-phosphate + NADPH + H+ (R02736, EC 1.1.1.363, 1.1.1.49). Catalysed by glucose-6-phosphate 1-dehydrogenase: zwf (QWG60_03615).
* D-Glucono-1,5-lactone 6-phosphate <=> 6-Phospho-D-gluconate. D-Glucono-1,5-lactone 6-phosphate + H2O <=> 6-Phospho-D-gluconate (R02035, EC 3.1.1.31). Catalysed by 6-phosphogluconolactonase: pgl (QWG60_03620).
* 6-Phospho-D-gluconate <=> D-Ribulose 5-phosphate. 6-Phospho-D-gluconate + NADP+ <=> D-Ribulose 5-phosphate + CO2 + NADPH + H+ (R01528, EC 1.1.1.44). Catalysed by 6-phosphogluconate dehydrogenase: gnd (QWG60_01950).
* 6-Phospho-D-gluconate <=> D-Ribulose 5-phosphate. 6-Phospho-D-gluconate + NAD+ <=> D-Ribulose 5-phosphate + CO2 + NADH + H+ (R10221, EC 1.1.1.343). Catalysed by 6-phosphogluconate dehydrogenase: gnd.
* beta-D-Glucose 6-phosphate <=> D-Glucono-1,5-lactone 6-phosphate. beta-D-Glucose 6-phosphate + NAD+ <=> D-Glucono-1,5-lactone 6-phosphate + NADH + H+ (R10907, EC 1.1.1.363). Catalysed by glucose-6-phosphate 1-dehydrogenase: zwf.
* alpha-D-Glucose 6-phosphate <=> beta-D-Fructose 6-phosphate (R02740, EC 5.3.1.9). Catalysed by glucose-6-phosphate isomerase: pgi.
* alpha-D-Glucose 6-phosphate <=> D-Fructose 6-phosphate (R13199, EC 5.3.1.9). Catalysed by glucose-6-phosphate isomerase: pgi.
* D-Glucose 1-phosphate <=> D-Glucose 6-phosphate (R08639, EC 5.4.2.2). Catalysed by phosphoglucomutase: pgm; phosphomannomutase / phosphoglucomutase: QWG60_14605.
* D-Glucose 6-phosphate <=> D-Glucose. ATP + D-Glucose <=> ADP + D-Glucose 6-phosphate (R00299, EC 2.7.1.2). Catalysed by glucokinase: glk (QWG60_03670).
* D-Glucono-1,5-lactone <=> D-Gluconic acid. D-Glucono-1,5-lactone + H2O <=> D-Gluconic acid (R01519, EC 3.1.1.17). Catalysed by gluconolactonase: QWG60_02965.
* D-Gluconic acid <=> 6-Phospho-D-gluconate. ATP + D-Gluconic acid <=> ADP + 6-Phospho-D-gluconate (R01737, EC 2.7.1.12). Catalysed by gluconokinase: QWG60_12145.
* D-Glucose <=> D-Glucono-1,5-lactone. D-Glucose + Ubiquinone <=> D-Glucono-1,5-lactone + Ubiquinol (R06620, EC 1.1.5.2). Catalysed by quinoprotein glucose dehydrogenase: QWG60_01480.
* D-Glucose 6-phosphate <=> D-Fructose 6-phosphate (R00771, EC 5.3.1.9). Catalysed by glucose-6-phosphate isomerase: pgi.
* 1D-myo-Inositol 3-phosphate <=> myo-Inositol. 1D-myo-Inositol 3-phosphate + H2O <=> myo-Inositol + Orthophosphate (R01187, EC 3.1.3.25). Catalysed by myo-inositol-1(or 4)-monophosphatase: QWG60_02245, QWG60_08105.
* L-Homoserine <=> O-Succinyl-L-homoserine. Succinyl-CoA + L-Homoserine <=> CoA + O-Succinyl-L-homoserine (R01777, EC 2.3.1.46). Catalysed by homoserine O-acetyltransferase/O-succinyltransferase: QWG60_15600.
* Succinate <=> Succinyl-CoA. ATP + Succinate + CoA <=> ADP + Orthophosphate + Succinyl-CoA (R00405, EC 6.2.1.5). Catalysed by succinyl-CoA synthetase alpha subunit: sucD (QWG60_06005); succinyl-CoA synthetase beta subunit: sucC (QWG60_06000).
* Succinate <=> Fumarate. Quinone + Succinate <=> Hydroquinone + Fumarate (R02164, EC 1.3.5.1). Catalysed by succinate dehydrogenase flavoprotein subunit: sdhA (QWG60_05975); succinate dehydrogenase iron-sulfur subunit: QWG60_05980; succinate dehydrogenase cytochrome b subunit: sdhC (QWG60_05965); succinate dehydrogenase membrane anchor subunit: sdhD (QWG60_05970).
* Succinate <=> Succinyl-CoA. Succinyl-CoA + Acetate <=> Acetyl-CoA + Succinate (R10343, EC 2.8.3.18). Catalysed by succinyl-CoA:acetate CoA-transferase: QWG60_10405.
* L-Threonine <=> 2-Oxobutanoate. L-Threonine <=> 2-Oxobutanoate + Ammonia (R00996, EC 4.3.1.19). Catalysed by threonine dehydratase: ilvA.
* Penicillin <=> Penicilloic acid. Penicillin + H2O <=> Penicilloic acid (R06363, EC 3.5.2.6). Catalysed by beta-lactamase class A: bla (QWG60_13840).
* Fe-coproporphyrin III <=> Coproporphyrin III. Fe-coproporphyrin III + 2 H+ <=> Coproporphyrin III + Fe2+ (R11329, EC 4.99.1.9). Catalysed by protoporphyrin/coproporphyrin ferrochelatase: hemH.
* Aminofructose 6-phosphate <=> Iminoerythrose 4-phosphate. Aminofructose 6-phosphate + D-Ribose 5-phosphate <=> Iminoerythrose 4-phosphate + Sedoheptulose 7-phosphate (R06590, EC 2.2.1.1). Catalysed by transketolase: tkt.
* AMP <=> ADP. ATP + AMP <=> 2 ADP (R00127, EC 2.7.4.3). Catalysed by adenylate kinase: adk (QWG60_13535).
* IMP <=> 1-(5'-Phosphoribosyl)-5-formamido-4-imidazolecarboxamide. IMP + H2O <=> 1-(5'-Phosphoribosyl)-5-formamido-4-imidazolecarboxamide (R01127, EC 3.5.4.10). Catalysed by phosphoribosylaminoimidazolecarboxamide formyltransferase / IMP cyclohydrolase: purH (QWG60_06805).
* IMP <=> Xanthosine 5'-phosphate. IMP + NAD+ + H2O <=> Xanthosine 5'-phosphate + NADH + H+ (R01130, EC 1.1.1.205). Catalysed by IMP dehydrogenase: guaB (QWG60_13880).
* Xanthosine 5'-phosphate <=> Xanthine. Xanthosine 5'-phosphate + Diphosphate <=> Xanthine + 5-Phospho-alpha-D-ribose 1-diphosphate (R02142, EC 2.4.2.22, 2.4.2.8). Catalysed by hypoxanthine phosphoribosyltransferase: QWG60_09320; xanthine phosphoribosyltransferase: gpt (QWG60_07610).
* Xanthosine 5'-phosphate <=> Xanthosine. Xanthosine 5'-phosphate + H2O <=> Xanthosine + Orthophosphate (R02719, EC 3.1.3.5). Catalysed by 5'/3'-nucleotidase: surE (QWG60_03705).
* Xanthosine <=> Xanthine. Xanthosine + Orthophosphate <=> Xanthine + alpha-D-Ribose 1-phosphate (R02297, EC 2.4.2.1). Catalysed by purine-nucleoside phosphorylase: deoD (QWG60_05395).
* L-Asparagine <=> L-Aspartate. L-Asparagine + H2O <=> L-Aspartate + Ammonia (R00485, EC 3.5.1.1). Catalysed by L-asparaginase: QWG60_07735.
* Sulfate <=> Adenylyl sulfate. ATP + Sulfate <=> Diphosphate + Adenylyl sulfate (R00529, EC 2.7.7.4). Catalysed by bifunctional enzyme CysN/CysC: cysN (QWG60_09095); sulfate adenylyltransferase subunit 1: cysN (QWG60_04090); sulfate adenylyltransferase subunit 2: cysD (QWG60_04085), cysD (QWG60_09105).
* N-Acetylornithine <=> L-Ornithine. N-Acetylornithine + H2O <=> Acetate + L-Ornithine (R00669, EC 3.5.1.16). Catalysed by acetylornithine deacetylase: argE (QWG60_05220).
* Ethanol <=> Acetaldehyde. Ethanol + NADP+ <=> Acetaldehyde + NADPH + H+ (R00746, EC 1.1.1.2). Catalysed by alcohol dehydrogenase (NADP+): QWG60_09955.
* Ethanol <=> Acetaldehyde. Ethanol + NAD+ <=> Acetaldehyde + NADH + H+ (R00754, EC 1.1.1.1). Catalysed by S-(hydroxymethyl)glutathione dehydrogenase / alcohol dehydrogenase: QWG60_13020; alcohol dehydrogenase, propanol-preferring: adhP (QWG60_03305), QWG60_11950; alcohol / (R,R)-butanediol / aldehyde dehydrogenase: QWG60_05550.
* 5-Phosphoribosylamine <=> 5-Phospho-alpha-D-ribose 1-diphosphate. 5-Phosphoribosylamine + Diphosphate + L-Glutamate <=> L-Glutamine + 5-Phospho-alpha-D-ribose 1-diphosphate + H2O (R01072, EC 2.4.2.14). Catalysed by amidophosphoribosyltransferase: purF (QWG60_07235).
* L-Leucine <=> 4-Methyl-2-oxopentanoate. L-Leucine + H2O + NAD+ <=> 4-Methyl-2-oxopentanoate + Ammonia + NADH + H+ (R01088, EC 1.4.1.9). Catalysed by leucine dehydrogenase: QWG60_08225.
* L-Leucine <=> 4-Methyl-2-oxopentanoate. L-Leucine + 2-Oxoglutarate <=> 4-Methyl-2-oxopentanoate + L-Glutamate (R01090, EC 2.6.1.42). Catalysed by branched-chain amino acid aminotransferase: QWG60_02030.
* Butanoyl-CoA <=> Crotonoyl-CoA. Butanoyl-CoA + NAD+ <=> Crotonoyl-CoA + NADH + H+ (R01171, EC 1.3.1.44). Catalysed by enoyl-[acyl-carrier protein] reductase / trans-2-enoyl-CoA reductase (NAD+): QWG60_02340.
* alpha-D-Glucose <=> beta-D-Glucose (R01602, EC 5.1.3.3). Catalysed by aldose 1-epimerase: QWG60_05140.
* beta-D-Glucose <=> beta-D-Glucose 6-phosphate. ATP + beta-D-Glucose <=> ADP + beta-D-Glucose 6-phosphate (R01600, EC 2.7.1.2). Catalysed by glucokinase: glk.
* Apo-[acyl-carrier protein] <=> Acyl-carrier protein. CoA + Apo-[acyl-carrier protein] <=> Adenosine 3',5'-bisphosphate + Acyl-carrier protein (R01625, EC 2.7.8.7). Catalysed by holo-[acyl-carrier protein] synthase: acpS (QWG60_10495).
* alpha-D-Glucose <=> alpha-D-Glucose 6-phosphate. ATP + alpha-D-Glucose <=> ADP + alpha-D-Glucose 6-phosphate (R01786, EC 2.7.1.2). Catalysed by glucokinase: glk.
* (S)-3-Hydroxybutanoyl-CoA <=> Acetoacetyl-CoA. (S)-3-Hydroxybutanoyl-CoA + NAD+ <=> Acetoacetyl-CoA + NADH + H+ (R01975, EC 1.1.1.35). Catalysed by 3-hydroxyacyl-CoA dehydrogenase / enoyl-CoA hydratase / 3-hydroxybutyryl-CoA epimerase / enoyl-CoA isomerase: fadB (QWG60_12325).
* N-Acetylornithine <=> N-Acetyl-L-glutamate 5-semialdehyde. N-Acetylornithine + 2-Oxoglutarate <=> N-Acetyl-L-glutamate 5-semialdehyde + L-Glutamate (R02283, EC 2.6.1.11). Catalysed by acetylornithine/N-succinyldiaminopimelate aminotransferase: QWG60_02360.
* (R,R)-Butane-2,3-diol <=> (R)-Acetoin. (R,R)-Butane-2,3-diol + NAD+ <=> (R)-Acetoin + NADH + H+ (R02946, EC 1.1.1.4). Catalysed by alcohol / (R,R)-butanediol / aldehyde dehydrogenase: QWG60_05550.
* (S)-3-Hydroxybutanoyl-CoA <=> Crotonoyl-CoA. (S)-3-Hydroxybutanoyl-CoA <=> Crotonoyl-CoA + H2O (R03026, EC 4.2.1.150, 4.2.1.17). Catalysed by short-chain-enoyl-CoA hydratase: QWG60_05540; 3-hydroxyacyl-CoA dehydrogenase / enoyl-CoA hydratase / 3-hydroxybutyryl-CoA epimerase / enoyl-CoA isomerase: fadB.
* Links (S)-2-Methylbutanoyl-CoA and CoA. (S)-2-Methylbutanoyl-CoA + Enzyme N6-(dihydrolipoyl)lysine <=> CoA + [Dihydrolipoyllysine-residue (2-methylpropanoyl)transferase] S-(2-methylbutanoyl)dihydrolipoyllysine (R03174, EC 2.3.1.168). Catalysed by 2-oxoisovalerate dehydrogenase E2 component (dihydrolipoyl transacylase): QWG60_08875.
* 5-Phosphoribosylamine <=> 5'-Phosphoribosylglycinamide. ATP + 5-Phosphoribosylamine + Glycine <=> ADP + Orthophosphate + 5'-Phosphoribosylglycinamide (R04144, EC 6.3.4.13). Catalysed by phosphoribosylamine---glycine ligase: purD (QWG60_13160).
* 5'-Phosphoribosylglycinamide <=> 5'-Phosphoribosyl-N-formylglycinamide. 10-Formyltetrahydrofolate + 5'-Phosphoribosylglycinamide <=> Tetrahydrofolate + 5'-Phosphoribosyl-N-formylglycinamide (R04325, EC 2.1.2.2). Catalysed by phosphoribosylglycinamide formyltransferase 1: purN (QWG60_07475).
* 5'-Phosphoribosyl-N-formylglycinamide <=> 2-(Formamido)-N1-(5'-phosphoribosyl)acetamidine. ATP + 5'-Phosphoribosyl-N-formylglycinamide + L-Glutamine + H2O <=> ADP + Orthophosphate + 2-(Formamido)-N1-(5'-phosphoribosyl)acetamidine + L-Glutamate (R04463, EC 6.3.5.3). Catalysed by phosphoribosylformylglycinamidine synthase: purL (QWG60_13650).
* 2-(Formamido)-N1-(5'-phosphoribosyl)acetamidine <=> Aminoimidazole ribotide. ATP + 2-(Formamido)-N1-(5'-phosphoribosyl)acetamidine <=> ADP + Orthophosphate + Aminoimidazole ribotide (R04208, EC 6.3.3.1). Catalysed by phosphoribosylformylglycinamidine cyclo-ligase: purM (QWG60_07480).
* Aminoimidazole ribotide <=> 5-Carboxyamino-1-(5-phospho-D-ribosyl)imidazole. ATP + Aminoimidazole ribotide + HCO3- <=> ADP + Orthophosphate + 5-Carboxyamino-1-(5-phospho-D-ribosyl)imidazole (R07404, EC 6.3.4.18). Catalysed by 5-(carboxyamino)imidazole ribonucleotide synthase: QWG60_02910.
* 5-Carboxyamino-1-(5-phospho-D-ribosyl)imidazole <=> 1-(5-Phospho-D-ribosyl)-5-amino-4-imidazolecarboxylate (R07405, EC 5.4.99.18). Catalysed by 5-(carboxyamino)imidazole ribonucleotide mutase: purE (QWG60_02905).
* 1-(5-Phospho-D-ribosyl)-5-amino-4-imidazolecarboxylate <=> 1-(5'-Phosphoribosyl)-5-amino-4-(N-succinocarboxamide)-imidazole. ATP + 1-(5-Phospho-D-ribosyl)-5-amino-4-imidazolecarboxylate + L-Aspartate <=> ADP + Orthophosphate + 1-(5'-Phosphoribosyl)-5-amino-4-(N-succinocarboxamide)-imidazole (R04591, EC 6.3.2.6). Catalysed by phosphoribosylaminoimidazole-succinocarboxamide synthase: QWG60_13570.
* 1-(5'-Phosphoribosyl)-5-amino-4-(N-succinocarboxamide)-imidazole <=> 1-(5'-Phosphoribosyl)-5-amino-4-imidazolecarboxamide. 1-(5'-Phosphoribosyl)-5-amino-4-(N-succinocarboxamide)-imidazole <=> Fumarate + 1-(5'-Phosphoribosyl)-5-amino-4-imidazolecarboxamide (R04559, EC 4.3.2.2). Catalysed by adenylosuccinate lyase: purB (QWG60_06200).
* 1-(5'-Phosphoribosyl)-5-amino-4-imidazolecarboxamide <=> 1-(5'-Phosphoribosyl)-5-formamido-4-imidazolecarboxamide. 10-Formyltetrahydrofolate + 1-(5'-Phosphoribosyl)-5-amino-4-imidazolecarboxamide <=> Tetrahydrofolate + 1-(5'-Phosphoribosyl)-5-formamido-4-imidazolecarboxamide (R04560, EC 2.1.2.3). Catalysed by phosphoribosylaminoimidazolecarboxamide formyltransferase / IMP cyclohydrolase: purH.
* (2S,3S)-3-Hydroxy-2-methylbutanoyl-CoA <=> 2-Methylacetoacetyl-CoA. (2S,3S)-3-Hydroxy-2-methylbutanoyl-CoA + NAD+ <=> 2-Methylacetoacetyl-CoA + NADH + H+ (R04203, EC 1.1.1.35). Catalysed by 3-hydroxyacyl-CoA dehydrogenase / enoyl-CoA hydratase / 3-hydroxybutyryl-CoA epimerase / enoyl-CoA isomerase: fadB.
* (2S,3S)-3-Hydroxy-2-methylbutanoyl-CoA <=> 2-Methylbut-2-enoyl-CoA. (2S,3S)-3-Hydroxy-2-methylbutanoyl-CoA <=> 2-Methylbut-2-enoyl-CoA + H2O (R04204, EC 4.2.1.17). Catalysed by 3-hydroxyacyl-CoA dehydrogenase / enoyl-CoA hydratase / 3-hydroxybutyryl-CoA epimerase / enoyl-CoA isomerase: fadB.
* 2-Octaprenyl-6-methoxy-1,4-benzoquinone <=> 2-Octaprenyl-3-methyl-6-methoxy-1,4-benzoquinone. 2-Octaprenyl-6-methoxy-1,4-benzoquinone + S-Adenosyl-L-methionine <=> 2-Octaprenyl-3-methyl-6-methoxy-1,4-benzoquinone + S-Adenosyl-L-homocysteine (R04990). Catalysed by demethylmenaquinone methyltransferase / 2-methoxy-6-polyprenyl-1,4-benzoquinol methylase: ubiE.
* 2-Octaprenyl-3-methyl-5-hydroxy-6-methoxy-1,4-benzoquinone <=> Ubiquinone-8. 2-Octaprenyl-3-methyl-5-hydroxy-6-methoxy-1,4-benzoquinone + S-Adenosyl-L-methionine <=> Ubiquinone-8 + S-Adenosyl-L-homocysteine (R05614, EC 2.1.1.64). Catalysed by 2-polyprenyl-6-hydroxyphenyl methylase / 3-demethylubiquinone-9 3-methyltransferase: ubiG.
* UDP-glucose <=> D-Glucose 1-phosphate. UTP + D-Glucose 1-phosphate <=> Diphosphate + UDP-glucose (R00289, EC 2.7.7.9). Catalysed by UTP--glucose-1-phosphate uridylyltransferase: galU (QWG60_08325).
* D-Fructose <=> D-Fructose 6-phosphate. ATP + D-Fructose <=> ADP + D-Fructose 6-phosphate (R00760, EC 2.7.1.4). Catalysed by fructokinase: QWG60_03655.
* Sucrose <=> D-Fructose. Sucrose + H2O <=> D-Fructose + D-Glucose (R00801, EC 3.2.1.20). Catalysed by alpha-glucosidase: QWG60_03335, QWG60_03345, QWG60_03375.
* (S)-3-Methyl-2-oxopentanoic acid + Enzyme N6-(lipoyl)lysine <=> [Dihydrolipoyllysine-residue (2-methylpropanoyl)transferase] S-(2-methylbutanoyl)dihydrolipoyllysine + CO2 (R04225, EC 1.2.4.4). Catalysed by 2-oxoisovalerate dehydrogenase E1 component subunit alpha: QWG60_08885; 2-oxoisovalerate dehydrogenase E1 component subunit beta: QWG60_08880.
* Enzyme N6-(dihydrolipoyl)lysine + NAD+ <=> Enzyme N6-(lipoyl)lysine + NADH + H+ (R07618, EC 1.8.1.4). Catalysed by dihydrolipoyl dehydrogenase: lpdA.

## Other genes on the map
* glpE (QWG60_13085): thiosulfate sulfurtransferase GlpE [K02439; EC 2.8.1.1]
* plsX (QWG60_10705): phosphate acyltransferase PlsX [K03621; EC 2.3.1.274]
* QWG60_10810: carbon-nitrogen hydrolase [K12251; EC 3.5.1.53]
* QWG60_12140: nitrilase-related carbon-nitrogen hydrolase [K12251; EC 3.5.1.53]
* QWG60_00905: C45 family autoproteolytic acyltransferase/hydrolase [K19200]

## Modules complete in this genome
* Valine/isoleucine biosynthesis, pyruvate => valine / 2-oxobutanoate => isoleucine (M00019)
* Cysteine biosynthesis, serine => cysteine (M00021)
* Shikimate pathway, phosphoenolpyruvate + erythrose-4P => chorismate (M00022)
* Tryptophan biosynthesis, chorismate => tryptophan (M00023)
* Riboflavin biosynthesis, plants and bacteria, GTP => riboflavin/FMN/FAD (M00125)
* Histidine biosynthesis, PRPP => histidine (M00026)
* Glyoxylate cycle (M00012)
* Ubiquinone biosynthesis, prokaryotes, chorismate (+ polyprenyl-PP) => ubiquinol (M00117)
* Pantothenate biosynthesis, valine/L-aspartate => pantothenate (M00119)
* Threonine biosynthesis, aspartate => homoserine => threonine (M00018)
* Heme biosynthesis, plants and bacteria, glutamate => heme (M00121)
* Leucine biosynthesis, 2-oxoisovalerate => 2-oxoisocaproate (M00432)
* Siroheme biosynthesis, glutamyl-tRNA => siroheme (M00846)

## Related pathways
* Glycolysis / Gluconeogenesis; Citrate cycle (TCA cycle); Pentose phosphate pathway; Ascorbate and aldarate metabolism; Ubiquinone and other terpenoid-quinone biosynthesis; Arginine biosynthesis; Purine metabolism; Alanine, aspartate and glutamate metabolism; Glycine, serine and threonine metabolism; Monobactam biosynthesis; Cysteine and methionine metabolism; Valine, leucine and isoleucine degradation; Valine, leucine and isoleucine biosynthesis; Lysine biosynthesis; Penicillin and cephalosporin biosynthesis; Carbapenem biosynthesis; Histidine metabolism; Tryptophan metabolism; Phenylalanine, tyrosine and tryptophan biosynthesis; Novobiocin biosynthesis; Cyanoamino acid metabolism; Starch and sucrose metabolism; Streptomycin biosynthesis; Glycerophospholipid metabolism; alpha-Linolenic acid metabolism; Glyoxylate and dicarboxylate metabolism; Butanoate metabolism; Riboflavin metabolism; Pantothenate and CoA biosynthesis; Porphyrin metabolism; Terpenoid backbone biosynthesis; Biosynthesis of various plant secondary metabolites
